One subsystem of Path2Models BMID000000142502, a genome-scale metabolic model of Staphylococcus aureus subsp. aureus (strain ED133): 1 reaction and 6 genes.
The model assigns no subsystems; reactions are grouped by the KEGG pathway of their KEGG reaction, so a group may be only a fragment of its pathway. Arrows are two-way because the pipeline did not curate directions.

1. Acetyl-CoA:carbon-dioxide ligase (ADP-forming), EC 6.4.1.2
   H(+) + malonyl-CoA(5-) + ADP + phosphate <=> acetyl-CoA(4-) + ATP + bicarbonate  (intracellular)
   Genes: SAOV_1527 or SAOV_1528 or SAOV_1604 or SAOV_1605 or SAOV_1687 or SAOV_1688

Genes: SAOV_1527, SAOV_1528, SAOV_1604, SAOV_1605, SAOV_1687, SAOV_1688

Subsystem: Aflatoxin biosynthesis